Lreu_ca_standardlized (Lactobacillus_reuteri_MM41A_GEM): Valine, leucine, and isoleucine metabolism
Organism: Limosilactobacillus reuteri
4 reactions and 1 gene.
The model file names no subsystems; reactions are grouped by the subsystem or pathway that their identifiers have in BiGG, VMH, KEGG or MetaCyc, so a group may be only a fragment of its pathway.

reaction | equation | compartment | EC | gene rule | PMID
2-aceto-2-hydroxybutanoate synthase | 2-Oxobutanoate + H+ + Pyruvate → (S)-2-Aceto-2-hydroxybutanoate + CO2 | cytosol | 2.2.1.6 | G_MBLCLPDI_00138 | -
Ketol-acid reductoisomerase (2-Acetolactate) | (S)-2-Aceto-2-hydroxybutanoate + H+ + Nicotinamide adenine dinucleotide phosphate - reduced ⇌ (R)-2,3-Dihydroxy-3-methylpentanoate + Nicotinamide adenine dinucleotide phosphate | cytosol | 1.1.1.86 | - | -
Acetolactate synthase | H+ + 2 Pyruvate → (S)-2-Acetolactate + CO2 | cytosol | 2.2.1.6 | G_MBLCLPDI_00138 | -
Valine dehydrogenase | H2O + Nicotinamide adenine dinucleotide + L-Valine ⇌ 3-Methyl-2-oxobutanoate + H+ + Nicotinamide adenine dinucleotide - reduced + Ammonium | cytosol | 1.4.1.23, 1.4.1.9 | - | -